Transport, periplasmatic in Helicobacter pylori ELS37
Subsystem of AGORA2 Helicobacter pylori ELS37, a genome-scale metabolic model of Helicobacter pylori ELS37, version 2.01. It holds 216 reactions.
Reactions are grouped by the subsystem they have in other AGORA2 strains.

- 7-Aminoclonazepam [extracellular] ⇌ 7-Aminoclonazepam [periplasm]. 7-Aminoclonazepam diffusion extracellular to periplasm, no gene assigned.
- 7-Aminoclonazepam [periplasm] ⇌ 7-Aminoclonazepam [cytoplasm]. 7-Aminoclonazepam transport, reversible, hypothetical reaction, periplasmatic, no gene assigned.
- Acetoacetate [extracellular] ⇌ Acetoacetate [periplasm]. acetoacetate diffusion extracellular to periplasm, no gene assigned.
- Acetoacetate [periplasm] + H+ [periplasm] ⇌ Acetoacetate [cytoplasm] + H+ [cytoplasm]. Acetoacetate Transport via Proton Symport, periplasmatic, no gene assigned.
- Acetate [extracellular] ⇌ Acetate [periplasm]. acetate diffusion extracellular to periplasm, no gene assigned.
- Acetate [periplasm] + H+ [periplasm] ⇌ Acetate [cytoplasm] + H+ [cytoplasm]. Acetate Reversible Transport via Proton Symport, periplasmatic, no gene assigned.
- Adenine [extracellular] ⇌ Adenine [periplasm]. Adenine diffusion extracellular to periplasm, no gene assigned.
- Adenosylcobalamin [extracellular] ⇌ Adenosylcobalamin [periplasm]. Adenosylcobalamin diffusion extracellular to periplasm, no gene assigned.
- Adenosylcobalamin [periplasm] + ATP [cytoplasm] + H2O [cytoplasm] → Adenosylcobalamin [cytoplasm] + ADP [cytoplasm] + H+ [cytoplasm] + phosphate [cytoplasm]. Adenosylcobalamin transport via ABC system, periplasmatic, no gene assigned.
- 2-Oxoglutarate [extracellular] ⇌ 2-Oxoglutarate [periplasm]. 2-Oxoglutarate diffusion extracellular to periplasm, no gene assigned.
- 2-Oxoglutarate [periplasm] + H+ [periplasm] ⇌ 2-Oxoglutarate [cytoplasm] + H+ [cytoplasm]. 2-oxoglutarate reversible transport via symport, periplasmatic, no gene assigned.
- L-alanyl-L-aspartate [extracellular] ⇌ L-alanyl-L-aspartate [periplasm]. L-alanyl-L-aspartate diffusion extracellular to periplasm, no gene assigned.
- L-alanyl-L-aspartate [periplasm] + ATP [cytoplasm] + H2O [cytoplasm] → ADP [cytoplasm] + L-alanyl-L-aspartate [cytoplasm] + H+ [cytoplasm] + phosphate [cytoplasm]. L-alanyl-L-aspartate transport via ABC system, periplasmatic, no gene assigned.
- L-alanyl-L-glutamine [extracellular] ⇌ L-alanyl-L-glutamine [periplasm]. L-alanyl-L-glutamine diffusion extracellular to periplasm, no gene assigned.
- L-alanyl-L-glutamine [periplasm] + ATP [cytoplasm] + H2O [cytoplasm] → ADP [cytoplasm] + L-alanyl-L-glutamine [cytoplasm] + H+ [cytoplasm] + phosphate [cytoplasm]. L-alanyl-L-glutamine transport via ABC system, periplasmatic, no gene assigned.
- L-alanyl-L-glutamate [extracellular] ⇌ L-alanyl-L-glutamate [periplasm]. L-alanyl-L-glutamate diffusion extracellular to periplasm, no gene assigned.
- L-alanyl-L-glutamate [periplasm] + ATP [cytoplasm] + H2O [cytoplasm] → ADP [cytoplasm] + L-alanyl-L-glutamate [cytoplasm] + H+ [cytoplasm] + phosphate [cytoplasm]. L-alanyl-L-glutamate transport via ABC system, periplasmatic, no gene assigned.
- L-alanylglycine [extracellular] ⇌ L-alanylglycine [periplasm]. L-alanylglycine diffusion extracellular to periplasm, no gene assigned.
- L-alanylglycine [periplasm] + ATP [cytoplasm] + H2O [cytoplasm] → ADP [cytoplasm] + L-alanylglycine [cytoplasm] + H+ [cytoplasm] + phosphate [cytoplasm]. L-alanylglycine transport via ABC system, periplasmatic, no gene assigned.
- L-alanyl-L-histidine [extracellular] ⇌ L-alanyl-L-histidine [periplasm]. L-alanyl-L-histidine diffusion extracellular to periplasm, no gene assigned.
- L-alanyl-L-histidine [periplasm] + ATP [cytoplasm] + H2O [cytoplasm] → ADP [cytoplasm] + L-alanyl-L-histidine [cytoplasm] + H+ [cytoplasm] + phosphate [cytoplasm]. L-alanyl-L-histidine transport via ABC system, periplasmatic, no gene assigned.
- L-alanyl-L-leucine [extracellular] ⇌ L-alanyl-L-leucine [periplasm]. L-alanyl-L-leucine diffusion extracellular to periplasm, no gene assigned.
- L-alanyl-L-leucine [periplasm] + ATP [cytoplasm] + H2O [cytoplasm] → ADP [cytoplasm] + L-alanyl-L-leucine [cytoplasm] + H+ [cytoplasm] + phosphate [cytoplasm]. L-alanyl-L-leucine transport via ABC system, periplasmatic, no gene assigned.
- L-alanyl-L-threonine [extracellular] ⇌ L-alanyl-L-threonine [periplasm]. L-alanyl-L-threonine diffusion extracellular to periplasm, no gene assigned.
- L-alanyl-L-threonine [periplasm] + ATP [cytoplasm] + H2O [cytoplasm] → ADP [cytoplasm] + L-alanyl-L-threonine [cytoplasm] + H+ [cytoplasm] + phosphate [cytoplasm]. L-alanyl-L-threonine transport via ABC system, periplasmatic, no gene assigned.
- L-alanine [extracellular] ⇌ L-alanine [periplasm]. L-alanine diffusion extracellular to periplasm, no gene assigned.
- L-alanine [periplasm] + H+ [periplasm] ⇌ L-alanine [cytoplasm] + H+ [cytoplasm]. L-Alanine Reversible Transport via Proton Symport, periplasmatic, no gene assigned.
- 7-Amino Nitrozepam [extracellular] ⇌ 7-Amino Nitrozepam [periplasm]. 7-Amino Nitrozepam diffusion extracellular to periplasm, no gene assigned.
- 7-Amino Nitrozepam [periplasm] ⇌ 7-Amino Nitrozepam [cytoplasm]. 7-Amino Nitrozepam transport, reversible, hypothetical reaction, periplasmatic, no gene assigned.
- L-arginine [extracellular] ⇌ L-arginine [periplasm]. L-arginine diffusion extracellular to periplasm, no gene assigned.
- L-arginine [periplasm] + H+ [periplasm] → L-arginine [cytoplasm] + H+ [cytoplasm]. L arginine transport in via proton symport, periplasmatic, no gene assigned.
- L-asparagine [extracellular] ⇌ L-asparagine [periplasm]. L-asparagine diffusion extracellular to periplasm, no gene assigned.
- L-asparagine [periplasm] + H+ [periplasm] ⇌ L-asparagine [cytoplasm] + H+ [cytoplasm]. L-asparagine reversible transport via proton symport, periplasmatic, no gene assigned.
- L-aspartate [extracellular] ⇌ L-aspartate [periplasm]. L-aspartate diffusion extracellular to periplasm, no gene assigned.
- L-aspartate [periplasm] + H+ [periplasm] ⇌ L-aspartate [cytoplasm] + H+ [cytoplasm]. L-aspartate reversible transport via proton symport, periplasmatic, no gene assigned.
- Biotin [extracellular] ⇌ Biotin [periplasm]. Biotin diffusion extracellular to periplasm, no gene assigned.
- Butyrate [extracellular] ⇌ Butyrate [periplasm]. butyrate diffusion extracellular to periplasm, no gene assigned.
- Butyrate [periplasm] + H+ [periplasm] ⇌ Butyrate [cytoplasm] + H+ [cytoplasm]. Butyrate Transport via Proton Symport, Reversible, periplasmatic, no gene assigned.
- Benzamide [periplasm] + H+ [periplasm] ⇌ Benzamide [cytoplasm] + H+ [cytoplasm]. Benzamide transport via proton symport, periplasm, no gene assigned.
- benzoate [cytoplasm] → benzoate [periplasm]. beta-glucuronidase reaction product export Benzoate, periplasmatic, no gene assigned.
- benzoate [extracellular] ⇌ benzoate [periplasm]. benzoate diffusion extracellular to periplasm, no gene assigned.
- chenodeoxycholate [extracellular] ⇌ chenodeoxycholate [periplasm]. chenodeoxycholate diffusion extracellular to periplasm, no gene assigned.
- calcium(2+) [extracellular] ⇌ calcium(2+) [periplasm]. calcium(2+) diffusion extracellular to periplasm (EC 3.6.3.8), no gene assigned.
- calcium(2+) [periplasm] + H+ [cytoplasm] → calcium(2+) [cytoplasm] + H+ [periplasm]. Calcium transport via proton antiport, irreversible, periplasmatic, no gene assigned.
- ATP [cytoplasm] + Cadmium [cytoplasm] + H2O [cytoplasm] → ADP [cytoplasm] + Cadmium [periplasm] + H+ [cytoplasm] + phosphate [cytoplasm]. cadmium transport out via ABC system, periplasmatic, no gene assigned.
- Cadmium [extracellular] ⇌ Cadmium [periplasm]. Cadmium diffusion extracellular to periplasm, no gene assigned.
- L-cysteinylglycine [extracellular] ⇌ L-cysteinylglycine [periplasm]. L-cysteinylglycine diffusion extracellular to periplasm, no gene assigned.
- ATP [cytoplasm] + L-cysteinylglycine [periplasm] + H2O [cytoplasm] → ADP [cytoplasm] + L-cysteinylglycine [cytoplasm] + H+ [cytoplasm] + phosphate [cytoplasm]. L-cysteinylglycine transport via ABC system, periplasmatic, no gene assigned.
- Chloramphenicol [extracellular] ⇌ Chloramphenicol [periplasm]. Chloramphenicol diffusion extracellular to periplasm, no gene assigned.
- Chloramphenicol [periplasm] ⇌ Chloramphenicol [cytoplasm]. Chloramphenicol transport, reversible, hypothetical reaction, periplasmatic, no gene assigned.
- Cholate [extracellular] ⇌ Cholate [periplasm]. Cholate diffusion extracellular to periplasm, no gene assigned.
- Chloride [extracellular] ⇌ Chloride [periplasm]. Chloride diffusion extracellular to periplasm, no gene assigned.
- Chloride [periplasm] ⇌ Chloride [cytoplasm]. Major Facilitator(MFS) TCDB:2.A.1.14.6, periplasmatic, no gene assigned.
- CO2 [extracellular] ⇌ CO2 [periplasm]. carbon dioxide diffusion extracellular to periplasm, no gene assigned.
- CO2 [periplasm] ⇌ CO2 [cytoplasm]. CO2 Transporter via Diffusion, periplasmatic, no gene assigned.
- Co2+ [extracellular] ⇌ Co2+ [periplasm]. Co2+ diffusion extracellular to periplasm, no gene assigned.
- Co2+ [cytoplasm] ⇌ Co2+ [periplasm]. cobalt transport in/out via permease (no H+), periplasmatic, no gene assigned.
- Cu2+ [extracellular] ⇌ Cu2+ [periplasm]. Cu2+ diffusion extracellular to periplasm, no gene assigned.
- ATP [cytoplasm] + Cu2+ [periplasm] + H2O [cytoplasm] → ADP [cytoplasm] + Cu2+ [cytoplasm] + H+ [cytoplasm] + phosphate [cytoplasm]. Copper transport via ABC system, periplasmatic, no gene assigned.
- ATP [cytoplasm] + Cu2+ [cytoplasm] + H2O [cytoplasm] → ADP [cytoplasm] + Cu2+ [periplasm] + H+ [cytoplasm] + phosphate [cytoplasm]. Copper export via ATPase, periplasmatic, no gene assigned.
- L-cysteine [extracellular] ⇌ L-cysteine [periplasm]. L-cysteine diffusion extracellular to periplasm, no gene assigned.
- L-cysteine [periplasm] + H+ [periplasm] ⇌ L-cysteine [cytoplasm] + H+ [cytoplasm]. L-cysteine reversible transport via proton symport, periplasmatic, no gene assigned.
- Clonazepam [extracellular] ⇌ Clonazepam [periplasm]. Clonazepam diffusion extracellular to periplasm, no gene assigned.
- Clonazepam [periplasm] ⇌ Clonazepam [cytoplasm]. Clonazepam transport, reversible, hypothetical reaction, periplasmatic, no gene assigned.
- deoxycholic acid [extracellular] ⇌ deoxycholic acid [periplasm]. deoxycholic acid diffusion extracellular to periplasm, no gene assigned.
- glycochenodeoxycholate [extracellular] ⇌ glycochenodeoxycholate [periplasm]. glycochenodeoxycholate diffusion extracellular to periplasm, no gene assigned.
- Fe2+ [extracellular] ⇌ Fe2+ [periplasm]. Fe2+ diffusion extracellular to periplasm, no gene assigned.
- ATP [cytoplasm] + Fe2+ [periplasm] + H2O [cytoplasm] → ADP [cytoplasm] + Fe2+ [cytoplasm] + H+ [cytoplasm] + phosphate [cytoplasm]. iron (II) transport via ABC system, periplasmatic, no gene assigned.
- Fe3+ [extracellular] ⇌ Fe3+ [periplasm]. Fe3+ diffusion extracellular to periplasm, no gene assigned.
- ATP [cytoplasm] + Fe3+ [periplasm] + H2O [cytoplasm] → ADP [cytoplasm] + Fe3+ [cytoplasm] + H+ [cytoplasm] + phosphate [cytoplasm]. iron (III) transport via ABC system, periplasmatic (EC 3.6.3.30), no gene assigned.
- Folate [extracellular] ⇌ Folate [periplasm]. Folate diffusion extracellular to periplasm, no gene assigned.
- Folate [periplasm] + H+ [periplasm] ⇌ Folate [cytoplasm] + H+ [cytoplasm]. FOLt, periplasmatic, no gene assigned.
- Fumarate [extracellular] ⇌ Fumarate [periplasm]. Fumarate diffusion extracellular to periplasm, no gene assigned.
- Fumarate [periplasm] + H+ [periplasm] ⇌ Fumarate [cytoplasm] + H+ [cytoplasm]. fumarate reversible transport via symport, periplasmatic, no gene assigned.
- D-Galactose [extracellular] ⇌ D-Galactose [periplasm]. D-Galactose diffusion extracellular to periplasm, no gene assigned.
- D-Galactose [periplasm] + 2 H+ [periplasm] ⇌ D-Galactose [cytoplasm] + 2 H+ [cytoplasm]. D-Galactose Transport via Proton Symport, periplasmatic, no gene assigned.
- glycocholate [extracellular] ⇌ glycocholate [periplasm]. Glycocholate diffusion extracellular to periplasm, no gene assigned.
- D-gluconate [extracellular] ⇌ D-gluconate [periplasm]. D-gluconate diffusion extracellular to periplasm, no gene assigned.
- D-gluconate [periplasm] + H+ [periplasm] ⇌ D-gluconate [cytoplasm] + H+ [cytoplasm]. D-gluconate transport via proton symport, reversible, periplasmatic, no gene assigned.
- D-glucose [extracellular] ⇌ D-glucose [periplasm]. D-glucose diffusion extracellular to periplasm, no gene assigned.
- D-glucose [periplasm] + H+ [periplasm] → D-glucose [cytoplasm] + H+ [cytoplasm]. D-glucose transport in via proton symport, periplasmatic, no gene assigned.
- L-glutamine [extracellular] ⇌ L-glutamine [periplasm]. L-glutamine diffusion extracellular to periplasm, no gene assigned.
- ATP [cytoplasm] + L-glutamine [periplasm] + H2O [cytoplasm] → ADP [cytoplasm] + L-glutamine [cytoplasm] + H+ [cytoplasm] + phosphate [cytoplasm]. L-glutamine transport via ABC system, periplasmatic (EC 3.6.3.21), no gene assigned.
- L-glutamate [extracellular] ⇌ L-glutamate [periplasm]. L-glutamate diffusion extracellular to periplasm, no gene assigned.
- L-glutamate [periplasm] + Sodium [periplasm] ⇌ L-glutamate [cytoplasm] + Sodium [cytoplasm]. Na+/glutamate symport (reversible), periplasmatic, no gene assigned.
- Glycyl-L-asparagine [extracellular] ⇌ Glycyl-L-asparagine [periplasm]. Glycyl-L-asparagine diffusion extracellular to periplasm, no gene assigned.
- ATP [cytoplasm] + Glycyl-L-asparagine [periplasm] + H2O [cytoplasm] → ADP [cytoplasm] + Glycyl-L-asparagine [cytoplasm] + H+ [cytoplasm] + phosphate [cytoplasm]. Glycyl-L-asparagine transport via ABC system, periplasmatic, no gene assigned.
- Glycyl-L-aspartate [extracellular] ⇌ Glycyl-L-aspartate [periplasm]. Glycyl-L-aspartate diffusion extracellular to periplasm, no gene assigned.
- ATP [cytoplasm] + Glycyl-L-aspartate [periplasm] + H2O [cytoplasm] → ADP [cytoplasm] + Glycyl-L-aspartate [cytoplasm] + H+ [cytoplasm] + phosphate [cytoplasm]. Glycyl-L-aspartate transport via ABC system, periplasmatic, no gene assigned.
- glycine betaine [extracellular] ⇌ glycine betaine [periplasm]. glycine betaine diffusion extracellular to periplasm, no gene assigned.
- ATP [cytoplasm] + glycine betaine [periplasm] + H2O [cytoplasm] → ADP [cytoplasm] + glycine betaine [cytoplasm] + H+ [cytoplasm] + phosphate [cytoplasm]. Glycine betaine transport via ABC system, periplasmatic, no gene assigned.
- Gly-Cys [extracellular] ⇌ Gly-Cys [periplasm]. Gly-Cys diffusion extracellular to periplasm, no gene assigned.
- ATP [cytoplasm] + Gly-Cys [periplasm] + H2O [cytoplasm] → ADP [cytoplasm] + Gly-Cys [cytoplasm] + H+ [cytoplasm] + phosphate [cytoplasm]. Gly-Cys ABC transporter, periplasmatic, no gene assigned.
- Glycerol [extracellular] ⇌ Glycerol [periplasm]. Glycerol diffusion extracellular to periplasm, no gene assigned.
- Glycerol [cytoplasm] ⇌ Glycerol [periplasm]. Glycerol Transport via Channel, periplasmatic, no gene assigned.
- Glycyl-L-glutamine [extracellular] ⇌ Glycyl-L-glutamine [periplasm]. Glycyl-L-glutamine diffusion extracellular to periplasm, no gene assigned.
- ATP [cytoplasm] + Glycyl-L-glutamine [periplasm] + H2O [cytoplasm] → ADP [cytoplasm] + Glycyl-L-glutamine [cytoplasm] + H+ [cytoplasm] + phosphate [cytoplasm]. Glycyl-L-glutamine transport via ABC system, periplasmatic, no gene assigned.
- Glycyl-L-glutamate [extracellular] ⇌ Glycyl-L-glutamate [periplasm]. Glycyl-L-glutamate diffusion extracellular to periplasm, no gene assigned.
- ATP [cytoplasm] + Glycyl-L-glutamate [periplasm] + H2O [cytoplasm] → ADP [cytoplasm] + Glycyl-L-glutamate [cytoplasm] + H+ [cytoplasm] + phosphate [cytoplasm]. Glycyl-L-glutamate transport via ABC system, periplasmatic, no gene assigned.
- Glycylleucine [extracellular] ⇌ Glycylleucine [periplasm]. Glycylleucine diffusion extracellular to periplasm, no gene assigned.
- Glycylleucine [periplasm] + H+ [periplasm] → Glycylleucine [cytoplasm] + H+ [cytoplasm]. Transport of Glycylleucine by the Apical Pept1 Amino Acid Transporters, periplasmatic, no gene assigned.
- Glycyl-L-methionine [extracellular] ⇌ Glycyl-L-methionine [periplasm]. Glycyl-L-methionine diffusion extracellular to periplasm, no gene assigned.
- ATP [cytoplasm] + Glycyl-L-methionine [periplasm] + H2O [cytoplasm] → ADP [cytoplasm] + Glycyl-L-methionine [cytoplasm] + H+ [cytoplasm] + phosphate [cytoplasm]. Glycyl-L-methionine transport via ABC system, periplasmatic, no gene assigned.
- Glycylphenylalanine [extracellular] ⇌ Glycylphenylalanine [periplasm]. Glycylphenylalanine diffusion extracellular to periplasm, no gene assigned.
- ATP [cytoplasm] + Glycylphenylalanine [periplasm] + H2O [cytoplasm] → ADP [cytoplasm] + Glycylphenylalanine [cytoplasm] + H+ [cytoplasm] + phosphate [cytoplasm]. Glycyl-L-phenylalanine transport via ABC system, periplasmatic, no gene assigned.
- Glycylproline [extracellular] ⇌ Glycylproline [periplasm]. Glycylproline diffusion extracellular to periplasm, no gene assigned.
- ATP [cytoplasm] + Glycylproline [periplasm] + H2O [cytoplasm] → ADP [cytoplasm] + Glycylproline [cytoplasm] + H+ [cytoplasm] + phosphate [cytoplasm]. Glycyl-L-proline transport via ABC system, periplasmatic, no gene assigned.
- Glycyl-L-tyrosine [extracellular] ⇌ Glycyl-L-tyrosine [periplasm]. Glycyl-L-tyrosine diffusion extracellular to periplasm, no gene assigned.
- ATP [cytoplasm] + Glycyl-L-tyrosine [periplasm] + H2O [cytoplasm] → ADP [cytoplasm] + Glycyl-L-tyrosine [cytoplasm] + H+ [cytoplasm] + phosphate [cytoplasm]. Glycyl-L-tyrosine transport via ABC system, periplasmatic, no gene assigned.
- Glycine [extracellular] ⇌ Glycine [periplasm]. Glycine diffusion extracellular to periplasm, no gene assigned.
- H2O [extracellular] ⇌ H2O [periplasm]. Water diffusion extracellular to periplasm, no gene assigned.
- H2O [periplasm] ⇌ H2O [cytoplasm]. H2O Transport via Diffusion, periplasmatic, no gene assigned.
- Hydrogen sulfide [extracellular] ⇌ Hydrogen sulfide [periplasm]. Hydrogen sulfide diffusion extracellular to periplasm, no gene assigned.
- Hydrogen sulfide [periplasm] ⇌ Hydrogen sulfide [cytoplasm]. h2s transport (diffusion), periplasmatic, no gene assigned.
- ATP [cytoplasm] + H2O [cytoplasm] + Hg2+ [cytoplasm] → ADP [cytoplasm] + H+ [cytoplasm] + Hg2+ [periplasm] + phosphate [cytoplasm]. Mercury (Hg+2) ABC transporter, periplasmatic, no gene assigned.
- Hg2+ [extracellular] ⇌ Hg2+ [periplasm]. Hg2+ diffusion extracellular to periplasm, no gene assigned.
- L-histidine [extracellular] ⇌ L-histidine [periplasm]. L-histidine diffusion extracellular to periplasm, no gene assigned.
- H+ [periplasm] + L-histidine [periplasm] ⇌ H+ [cytoplasm] + L-histidine [cytoplasm]. L-histidine reversible transport via proton symport, periplasmatic, no gene assigned.
- Hypoxanthine [extracellular] ⇌ Hypoxanthine [periplasm]. Hypoxanthine diffusion extracellular to periplasm, no gene assigned.
- Hypoxanthine [periplasm] ⇌ Hypoxanthine [cytoplasm]. Hypoxanthine Transport, periplasmatic, no gene assigned.
- H+ [extracellular] ⇌ H+ [periplasm]. proton diffusion extracellular to periplasm, no gene assigned.
- L-isoleucine [extracellular] ⇌ L-isoleucine [periplasm]. L-isoleucine diffusion extracellular to periplasm, no gene assigned.
- H+ [periplasm] + L-isoleucine [periplasm] ⇌ H+ [cytoplasm] + L-isoleucine [cytoplasm]. L-isoleucine reversible transport via proton symport, periplasmatic, no gene assigned.
- potassium [extracellular] ⇌ potassium [periplasm]. potassium diffusion extracellular to periplasm, no gene assigned.
- potassium [periplasm] ⇌ potassium [cytoplasm]. potassium transport via uniport reversible (facilitated diffusion), periplasmatic, no gene assigned.
- H+ [periplasm] + potassium [periplasm] + Zinc [cytoplasm] ⇌ H+ [cytoplasm] + potassium [cytoplasm] + Zinc [periplasm]. ZN2t4, periplasmatic, no gene assigned.
- Zinc [extracellular] ⇌ Zinc [periplasm]. Zinc diffusion extracellular to periplasm, no gene assigned.
- L-lactate [extracellular] ⇌ L-lactate [periplasm]. L-lactate diffusion extracellular to periplasm, no gene assigned.
- H+ [periplasm] + L-lactate [periplasm] ⇌ H+ [cytoplasm] + L-lactate [cytoplasm]. L-Lactate Reversible Transport via Proton Symport, periplasmatic, no gene assigned.
- L-leucine [extracellular] ⇌ L-leucine [periplasm]. L-leucine diffusion extracellular to periplasm, no gene assigned.
- H+ [periplasm] + L-leucine [periplasm] ⇌ H+ [cytoplasm] + L-leucine [cytoplasm]. L-leucine reversible transport via proton symport, periplasmatic, no gene assigned.
- Glycodeoxycholic Acid [extracellular] ⇌ Glycodeoxycholic Acid [periplasm]. Glycodeoxycholic Acid diffusion extracellular to periplasm, no gene assigned.
- L-malate [extracellular] ⇌ L-malate [periplasm]. (S)-malate(2-) diffusion extracellular to periplasm, no gene assigned.
- L-malate [periplasm] + Sodium [periplasm] ⇌ L-malate [cytoplasm] + Sodium [cytoplasm]. na1[c]/malate symporter, periplasmatic, no gene assigned.
- H+ [periplasm] + L-malate [periplasm] ⇌ H+ [cytoplasm] + L-malate [cytoplasm]. L-malate reversible transport via proton symport, periplasmatic, no gene assigned.
- L-methionyl-L-alanine [extracellular] ⇌ L-methionyl-L-alanine [periplasm]. L-methionyl-L-alanine diffusion extracellular to periplasm, no gene assigned.
- ATP [cytoplasm] + H2O [cytoplasm] + L-methionyl-L-alanine [periplasm] → ADP [cytoplasm] + H+ [cytoplasm] + L-methionyl-L-alanine [cytoplasm] + phosphate [cytoplasm]. L-methionyl-L-alanine transport via ABC system, periplasmatic, no gene assigned.
- L-methionine-R-sulfoxide [extracellular] ⇌ L-methionine-R-sulfoxide [periplasm]. L-methionine-R-sulfoxide diffusion extracellular to periplasm, no gene assigned.
- ATP [cytoplasm] + H2O [cytoplasm] + L-methionine-R-sulfoxide [periplasm] → ADP [cytoplasm] + H+ [cytoplasm] + L-methionine-R-sulfoxide [cytoplasm] + phosphate [cytoplasm]. L-methionine R-oxide transport via ABC system, periplasmatic, no gene assigned.
- L-Methionine Sulfoxide [extracellular] ⇌ L-Methionine Sulfoxide [periplasm]. L-Methionine Sulfoxide diffusion extracellular to periplasm, no gene assigned.
- ATP [cytoplasm] + H2O [cytoplasm] + L-Methionine Sulfoxide [periplasm] → ADP [cytoplasm] + H+ [cytoplasm] + L-Methionine Sulfoxide [cytoplasm] + phosphate [cytoplasm]. L-methionine S-oxide transport via ABC system, periplasmatic, no gene assigned.
- D-Methionine [extracellular] ⇌ D-Methionine [periplasm]. D-Methionine diffusion extracellular to periplasm, no gene assigned.
- ATP [cytoplasm] + H2O [cytoplasm] + D-Methionine [periplasm] → ADP [cytoplasm] + H+ [cytoplasm] + D-Methionine [cytoplasm] + phosphate [cytoplasm]. D-methionine transport via ABC system, periplasmatic, no gene assigned.
- L-methionine [extracellular] ⇌ L-methionine [periplasm]. L-methionine diffusion extracellular to periplasm, no gene assigned.
- ATP [cytoplasm] + H2O [cytoplasm] + L-methionine [periplasm] → ADP [cytoplasm] + H+ [cytoplasm] + L-methionine [cytoplasm] + phosphate [cytoplasm]. L-methionine transport via ABC system, periplasmatic, no gene assigned.
- magnesium [extracellular] ⇌ magnesium [periplasm]. magnesium diffusion extracellular to periplasm, no gene assigned.
- ATP [cytoplasm] + H2O [cytoplasm] + magnesium [periplasm] → ADP [cytoplasm] + H+ [cytoplasm] + magnesium [cytoplasm] + phosphate [cytoplasm]. magnesium transport via ABC system, periplasmatic, no gene assigned.
- magnesium [cytoplasm] ⇌ magnesium [periplasm]. magnesium transport in/out via permease (no H+), periplasmatic, no gene assigned.
- Menaquinone 8 [cytoplasm] ⇌ Menaquinone 8 [periplasm]. Menaquinone Secretion/ Uptake (Menaquinone 8), periplasmatic, no gene assigned.
- Menaquinone 8 [extracellular] ⇌ Menaquinone 8 [periplasm]. Menaquinone 8 diffusion extracellular to periplasm, no gene assigned.
- Mn2+ [extracellular] ⇌ Mn2+ [periplasm]. Mn2+ diffusion extracellular to periplasm, no gene assigned.
- H+ [periplasm] + Mn2+ [periplasm] → H+ [cytoplasm] + Mn2+ [cytoplasm]. manganese transport in via proton symport, periplasmatic, no gene assigned.
- Sodium [extracellular] ⇌ Sodium [periplasm]. Sodium diffusion extracellular to periplasm, no gene assigned.
- Nitrite [cytoplasm] → Nitrite [periplasm]. nark, periplasmatic, no gene assigned.
- Nitrite [extracellular] ⇌ Nitrite [periplasm]. Nitrite diffusion extracellular to periplasm, no gene assigned.
- H+ [periplasm] + Sodium [cytoplasm] → H+ [cytoplasm] + Sodium [periplasm]. sodium transport out via proton antiport, periplasmatic, no gene assigned.
- H+ [cytoplasm] + Nicotinamide [cytoplasm] ⇌ H+ [periplasm] + Nicotinamide [periplasm]. Nicotinamide transport by proton symport reversible, periplasmatic, no gene assigned.
- Nicotinamide [extracellular] ⇌ Nicotinamide [periplasm]. Nicotinamide diffusion extracellular to periplasm, no gene assigned.
- Nitrosochloramphenicol [extracellular] ⇌ Nitrosochloramphenicol [periplasm]. Nitrosochloramphenicol diffusion extracellular to periplasm, no gene assigned.
- Nitrosochloramphenicol [periplasm] ⇌ Nitrosochloramphenicol [cytoplasm]. Nitrosochloramphenicol transport, reversible, hypothetical reaction, periplasmatic, no gene assigned.
- Ammonium [periplasm] ⇌ Ammonium [cytoplasm]. Transport of Ammonium ion, periplasmatic, no gene assigned.
- Ammonium [extracellular] ⇌ Ammonium [periplasm]. Ammonium diffusion extracellular to periplasm, no gene assigned.
- nickel [extracellular] ⇌ nickel [periplasm]. nickel diffusion extracellular to periplasm, no gene assigned.
- ATP [cytoplasm] + H2O [cytoplasm] + nickel [periplasm] → ADP [cytoplasm] + H+ [cytoplasm] + nickel [cytoplasm] + phosphate [cytoplasm]. nickel transport via ABC system, periplasmatic, no gene assigned.
- Nitrazepam, Benzalin, Neozepam [extracellular] ⇌ Nitrazepam, Benzalin, Neozepam [periplasm]. Nitrazepam, Benzalin, Neozepam diffusion extracellular to periplasm, no gene assigned.
- Nitrazepam, Benzalin, Neozepam [periplasm] ⇌ Nitrazepam, Benzalin, Neozepam [cytoplasm]. Nitrazepam transport, reversible, hypothetical reaction, periplasmatic, no gene assigned.
- O2 [periplasm] → O2 [cytoplasm]. O2 transport in via diffusion, periplasmatic, no gene assigned.
- O2 [extracellular] ⇌ O2 [periplasm]. O2 diffusion extracellular to periplasm, no gene assigned.
- Lead [extracellular] ⇌ Lead [periplasm]. Lead diffusion extracellular to periplasm, no gene assigned.
- ATP [cytoplasm] + H2O [cytoplasm] + Lead [cytoplasm] → ADP [cytoplasm] + H+ [cytoplasm] + Lead [periplasm] + phosphate [cytoplasm]. Lead (Pb+2) ABC transporter, periplasmatic, no gene assigned.
- Protoheme [extracellular] ⇌ Protoheme [periplasm]. Protoheme diffusion extracellular to periplasm, no gene assigned.
- ATP [cytoplasm] + H2O [cytoplasm] + Protoheme [periplasm] → ADP [cytoplasm] + H+ [cytoplasm] + Protoheme [cytoplasm] + phosphate [cytoplasm]. Heme transport via ABC system, periplasmatic, no gene assigned.
- L-phenylalanine [extracellular] ⇌ L-phenylalanine [periplasm]. L-phenylalanine diffusion extracellular to periplasm, no gene assigned.
- H+ [periplasm] + L-phenylalanine [periplasm] ⇌ H+ [cytoplasm] + L-phenylalanine [cytoplasm]. L-phenylalanine reversible transport via proton symport, periplasmatic, no gene assigned.
- Pimelate [extracellular] ⇌ Pimelate [periplasm]. Pimelate diffusion extracellular to periplasm, no gene assigned.
- Pimelate [periplasm] ⇌ Pimelate [cytoplasm]. pimelate transport via diffusion, reversible, periplasmatic, no gene assigned.
- H+ [periplasm] + phosphate [periplasm] ⇌ H+ [cytoplasm] + phosphate [cytoplasm]. Transport of Orthophosphate, periplasmatic, no gene assigned.
- phosphate [extracellular] ⇌ phosphate [periplasm]. hydrogenphosphate diffusion extracellular to periplasm, no gene assigned.
- (R)-Pantothenate [extracellular] ⇌ (R)-Pantothenate [periplasm]. (R)-Pantothenate diffusion extracellular to periplasm, no gene assigned.
- Sodium [periplasm] + (R)-Pantothenate [periplasm] → Sodium [cytoplasm] + (R)-Pantothenate [cytoplasm]. Pantothenate sodium symporter, periplasmatic, no gene assigned.
- H+ [cytoplasm] + Diphosphate [cytoplasm] → H+ [periplasm] + Diphosphate [periplasm]. Diphosphate export via proton symport, periplasmatic, no gene assigned.
- Diphosphate [extracellular] ⇌ Diphosphate [periplasm]. Diphosphate diffusion extracellular to periplasm, no gene assigned.
- L-proline [extracellular] ⇌ L-proline [periplasm]. L-proline diffusion extracellular to periplasm, no gene assigned.
- L-proline [periplasm] ⇌ L-proline [cytoplasm]. Transport of Proline via Pat4, periplasmatic, no gene assigned.
- ATP [cytoplasm] + H2O [cytoplasm] + L-proline [periplasm] → ADP [cytoplasm] + H+ [cytoplasm] + phosphate [cytoplasm] + L-proline [cytoplasm]. L-proline transport via ABC system, periplasmatic, no gene assigned.
- H+ [periplasm] + L-proline [periplasm] → H+ [cytoplasm] + L-proline [cytoplasm]. L proline transport in via proton symport, periplasmatic, no gene assigned.
- Sodium [periplasm] + L-proline [periplasm] → Sodium [cytoplasm] + L-proline [cytoplasm]. Na+/Proline-L Symporter, periplasmatic, no gene assigned.
- Putrescine [extracellular] ⇌ Putrescine [periplasm]. Putrescine diffusion extracellular to periplasm, no gene assigned.
- H+ [periplasm] + Putrescine [periplasm] → H+ [cytoplasm] + Putrescine [cytoplasm]. putrescine transport in via proton symport, periplasmatic, no gene assigned.
- Pyridoxine [extracellular] ⇌ Pyridoxine [periplasm]. Pyridoxine diffusion extracellular to periplasm, no gene assigned.
- ATP [cytoplasm] + H2O [cytoplasm] + Pyridoxine [periplasm] → ADP [cytoplasm] + H+ [cytoplasm] + phosphate [cytoplasm] + Pyridoxine [cytoplasm]. Pyridoxine transport via ECF transporter, periplasmatic, no gene assigned.
- Pyruvate [extracellular] ⇌ Pyruvate [periplasm]. pyruvate diffusion extracellular to periplasm, no gene assigned.
- H+ [periplasm] + Pyruvate [periplasm] ⇌ H+ [cytoplasm] + Pyruvate [cytoplasm]. Transport of Pyruvate Reversible via Proton Symport, periplasmatic, no gene assigned.
- Riboflavin [extracellular] ⇌ Riboflavin [periplasm]. Riboflavin diffusion extracellular to periplasm, no gene assigned.
- H+ [periplasm] + Riboflavin [periplasm] ⇌ H+ [cytoplasm] + Riboflavin [cytoplasm]. riboflavin transport in via proton symport reversible, periplasmatic, no gene assigned.
- L-serine [extracellular] ⇌ L-serine [periplasm]. L-serine diffusion extracellular to periplasm, no gene assigned.
- H+ [periplasm] + L-serine [periplasm] → H+ [cytoplasm] + L-serine [cytoplasm]. Major Facilitator (Mfs) Tcdb:2.A.18.8.1, periplasmatic, no gene assigned.
- L-serine [periplasm] ⇌ L-serine [cytoplasm]. Major Facilitator (Mfs) Tcdb:2.A.1.44.1, periplasmatic, no gene assigned.
- sulfate [extracellular] ⇌ sulfate [periplasm]. sulfate diffusion extracellular to periplasm, no gene assigned.
- H+ [periplasm] + sulfate [periplasm] ⇌ H+ [cytoplasm] + sulfate [cytoplasm]. sulfate transport in via proton symport, periplasmatic, no gene assigned.
- Spermidine [extracellular] ⇌ Spermidine [periplasm]. Spermidine diffusion extracellular to periplasm, no gene assigned.
- ATP [cytoplasm] + H2O [cytoplasm] + Spermidine [periplasm] → ADP [cytoplasm] + H+ [cytoplasm] + phosphate [cytoplasm] + Spermidine [cytoplasm]. spermidine transport via ABC system, periplasmatic (EC 3.6.3.31), no gene assigned.
- Succinate [extracellular] ⇌ Succinate [periplasm]. Succinate diffusion extracellular to periplasm, no gene assigned.
- H+ [periplasm] + Succinate [periplasm] ⇌ H+ [cytoplasm] + Succinate [cytoplasm]. succinate transport via proton symport, periplasmatic, no gene assigned.
- Taurine [extracellular] ⇌ Taurine [periplasm]. Taurine diffusion extracellular to periplasm, no gene assigned.
- taurocholate [extracellular] ⇌ taurocholate [periplasm]. Taurocholate diffusion extracellular to periplasm, no gene assigned.
- taurochenodeoxycholate [extracellular] ⇌ taurochenodeoxycholate [periplasm]. taurochenodeoxycholate diffusion extracellular to periplasm, no gene assigned.
- Taurodeoxycholic acid [extracellular] ⇌ Taurodeoxycholic acid [periplasm]. Taurodeoxycholic acid diffusion extracellular to periplasm, no gene assigned.
- Thiamin [extracellular] ⇌ Thiamin [periplasm]. Thiamin diffusion extracellular to periplasm, no gene assigned.
- H+ [cytoplasm] + Thiamin [periplasm] ⇌ H+ [periplasm] + Thiamin [cytoplasm]. Thiamine Transport in via Proton Antiport, periplasmatic, no gene assigned.
- Thymidine [extracellular] ⇌ Thymidine [periplasm]. Thymidine diffusion extracellular to periplasm, no gene assigned.
- H+ [periplasm] + Thymidine [periplasm] ⇌ H+ [cytoplasm] + Thymidine [cytoplasm]. Thymidine Transport in via Proton Symport Reversible, periplasmatic, no gene assigned.
- Urea [extracellular] ⇌ Urea [periplasm]. Urea diffusion extracellular to periplasm, no gene assigned.
- Urea [periplasm] ⇌ Urea [cytoplasm]. Urea Transport via Facilitate Diffusion, periplasmatic, no gene assigned.
- L-valine [extracellular] ⇌ L-valine [periplasm]. L-valine diffusion extracellular to periplasm, no gene assigned.
- H+ [periplasm] + L-valine [periplasm] ⇌ H+ [cytoplasm] + L-valine [cytoplasm]. L-valine reversible transport via proton symport, periplasmatic, no gene assigned.